A KEGG organism pathway
Organism: Campylobacter coli FB1 (Prokaryotes > Bacteria > Campylobacterota > Campylobacter)
Projected from a reference pathway through KEGG orthologs, so not all of it need apply to this organism.

Reaction sequence 1:
1) ADP => dADP. dADP + Thioredoxin disulfide + H2O <=> Thioredoxin + ADP (R02017, EC 1.17.4.1). Catalysed by ribonucleoside-diphosphate reductase alpha chain: nrdA (VC76_00120); ribonucleoside-diphosphate reductase beta chain: nrdB (VC76_01210).
2) dADP <=> dATP. ATP + dADP <=> ADP + dATP (R01137, EC 2.7.4.6). Catalysed by nucleoside-diphosphate kinase: ndk (VC76_01760).
3) New starting compound: GDP => dGDP. dGDP + Thioredoxin disulfide + H2O <=> GDP + Thioredoxin (R02019, EC 1.17.4.1). Catalysed by ribonucleoside-diphosphate reductase alpha chain: nrdA; ribonucleoside-diphosphate reductase beta chain: nrdB.
4) dGDP <=> dGTP. ATP + dGDP <=> ADP + dGTP (R01857, EC 2.7.4.6). Catalysed by nucleoside-diphosphate kinase: ndk.
5) New starting compound: CDP => dCDP. dCDP + Thioredoxin disulfide + H2O <=> Thioredoxin + CDP (R02024, EC 1.17.4.1). Catalysed by ribonucleoside-diphosphate reductase alpha chain: nrdA; ribonucleoside-diphosphate reductase beta chain: nrdB.
6) dCDP <=> dCTP. ATP + dCDP <=> ADP + dCTP (R02326, EC 2.7.4.6). Catalysed by nucleoside-diphosphate kinase: ndk.
7) New starting compound: UDP <=> dUDP. dUDP + Thioredoxin disulfide + H2O <=> Thioredoxin + UDP (R02018, EC 1.17.4.1). Catalysed by ribonucleoside-diphosphate reductase alpha chain: nrdA; ribonucleoside-diphosphate reductase beta chain: nrdB.
8) dUDP <=> dUTP. ATP + dUDP <=> ADP + dUTP (R02331, EC 2.7.4.6). Catalysed by nucleoside-diphosphate kinase: ndk.

Reaction sequence 2:
1) IMP => Xanthosine 5'-phosphate. IMP + NAD+ + H2O <=> Xanthosine 5'-phosphate + NADH + H+ (R01130, EC 1.1.1.205). Catalysed by IMP dehydrogenase: guaB (VC76_05170).
2) Xanthosine 5'-phosphate => GMP. ATP + Xanthosine 5'-phosphate + Ammonia <=> AMP + Diphosphate + GMP (R01230, EC 6.3.5.2). Catalysed by GMP synthase (glutamine-hydrolysing): guaA (VC76_06210). Alternatively: ATP + Xanthosine 5'-phosphate + L-Glutamine + H2O <=> AMP + Diphosphate + GMP + L-Glutamate (R01231, EC 6.3.5.2). Catalysed by GMP synthase (glutamine-hydrolysing): guaA.
3) GMP <=> GDP. ATP + GMP <=> ADP + GDP (R00332, EC 2.7.4.8). Catalysed by guanylate kinase: gmk (VC76_05785).
4) GDP <=> GTP. ATP + GDP <=> ADP + GTP (R00330, EC 2.7.4.6). Catalysed by nucleoside-diphosphate kinase: ndk.

Reaction sequence 3:
1) UMP <=> UDP. ATP + UMP <=> ADP + UDP (R00158, EC 2.7.4.22). Catalysed by uridylate kinase: pyrH (VC76_02955).
2) UDP <=> UTP. ATP + UDP <=> ADP + UTP (R00156, EC 2.7.4.6). Catalysed by nucleoside-diphosphate kinase: ndk.
3) UTP => CTP. ATP + UTP + Ammonia <=> ADP + Orthophosphate + CTP (R00571, EC 6.3.4.2). Catalysed by CTP synthase: pyrG (VC76_00135). Alternatively: ATP + UTP + L-Glutamine + H2O <=> ADP + Orthophosphate + CTP + L-Glutamate (R00573, EC 6.3.4.2). Catalysed by CTP synthase: pyrG.
4) CTP <=> CDP. ATP + CDP <=> ADP + CTP (R00570, EC 2.7.4.6). Catalysed by nucleoside-diphosphate kinase: ndk.

Reaction sequence 4:
1) IMP => N6-(1,2-Dicarboxyethyl)-AMP. GTP + IMP + L-Aspartate <=> GDP + Orthophosphate + N6-(1,2-Dicarboxyethyl)-AMP (R01135, EC 6.3.4.4). Catalysed by adenylosuccinate synthase: purA (VC76_07405).
2) N6-(1,2-Dicarboxyethyl)-AMP => AMP. N6-(1,2-Dicarboxyethyl)-AMP <=> Fumarate + AMP (R01083, EC 4.3.2.2). Catalysed by adenylosuccinate lyase: purB (VC76_00115).
3) AMP <=> ADP. ATP + AMP <=> 2 ADP (R00127, EC 2.7.4.3). Catalysed by adenylate kinase: adk (VC76_03210).
4) ADP <=> ATP. ATP + NDP <=> ADP + Nucleoside triphosphate (R00331, EC 2.7.4.6). Catalysed by nucleoside-diphosphate kinase: ndk.

Reaction sequence 5 (genes listed for only part of it):
1) UDP <=> dUDP. Reaction R02018 (nrdA, nrdB), as in step 7 of reaction sequence 1.
2) dUDP <=> dUTP. Reaction R02331 (ndk), as in step 8 of reaction sequence 1.
3) dUTP => dUMP. Reaction R02100. No gene is listed for this step.
4) dUMP => dTMP. 5,10-Methylenetetrahydrofolate + dUMP + NADPH + H+ <=> Tetrahydrofolate + dTMP + NADP+ (R06613, EC 2.1.1.148). Catalysed by thymidylate synthase (FAD): thyX (VC76_00130).
5) dTMP => dTDP. ATP + dTMP <=> ADP + dTDP (R02094, EC 2.7.4.9). Catalysed by dTMP kinase: tmk_2 (VC76_03705).
6) dTDP <=> dTTP. ATP + dTDP <=> ADP + dTTP (R02093, EC 2.7.4.6). Catalysed by nucleoside-diphosphate kinase: ndk.

Reaction sequence 6 (genes listed for only part of it):
1) AMP => IMP. Reaction R00181. No gene is listed for this step.
2) IMP => Inosine. IMP + H2O <=> Inosine + Orthophosphate (R01126, EC 3.1.3.5). Catalysed by 5'/3'-nucleotidase: surE (VC76_01540).
3) From the substrate of step 1: AMP => Adenosine. AMP + H2O <=> Adenosine + Orthophosphate (R00183, EC 3.1.3.5). Catalysed by 5'/3'-nucleotidase: surE.
4) Adenosine => Inosine. Adenosine + H2O <=> Inosine + Ammonia (R01560, EC 3.5.4.4). Catalysed by purine-nucleoside/S-methyl-5'-thioadenosine phosphorylase / adenosine deaminase: yfiH (VC76_06000).
5) Inosine <=> Hypoxanthine. Inosine + Orthophosphate <=> Hypoxanthine + alpha-D-Ribose 1-phosphate (R01863, EC 2.4.2.1). Catalysed by purine-nucleoside/S-methyl-5'-thioadenosine phosphorylase / adenosine deaminase: yfiH.
6) Hypoxanthine => Xanthine. Reaction R01768 or R01769. No gene is listed for this step.
7) Xanthine => Urate. Reaction R02103 or R02107. No gene is listed for this step.

Reaction sequence 7 (genes listed for only part of it):
1) GMP => Guanosine. GMP + H2O <=> Guanosine + Orthophosphate (R01227, EC 3.1.3.5). Catalysed by 5'/3'-nucleotidase: surE.
2) Guanosine <=> Guanine. Guanosine + Orthophosphate <=> Guanine + alpha-D-Ribose 1-phosphate (R02147, EC 2.4.2.1). Catalysed by purine-nucleoside/S-methyl-5'-thioadenosine phosphorylase / adenosine deaminase: yfiH.
3) Guanine => Xanthine. Reaction R01676. No gene is listed for this step.
4) Xanthine => Urate. Reaction R02103 or R02107. No gene is listed for this step.

Further reactions:
  Adenine <=> AMP. AMP + Diphosphate <=> Adenine + 5-Phospho-alpha-D-ribose 1-diphosphate (R00190, EC 2.4.2.7). Catalysed by adenine phosphoribosyltransferase: apt (VC76_04670).
  dGMP => Deoxyguanosine. dGMP + H2O <=> Deoxyguanosine + Orthophosphate (R01968, EC 3.1.3.5). Catalysed by 5'/3'-nucleotidase: surE.
  Guanine => GMP. GMP + Diphosphate <=> Guanine + 5-Phospho-alpha-D-ribose 1-diphosphate (R01229, EC 2.4.2.22). Catalysed by xanthine phosphoribosyltransferase: VC76_06870.
  dGMP <=> dGDP. ATP + dGMP <=> ADP + dGDP (R02090, EC 2.7.4.8). Catalysed by guanylate kinase: gmk.
  Uracil => UMP. UMP + Diphosphate <=> Uracil + 5-Phospho-alpha-D-ribose 1-diphosphate (R00966, EC 2.4.2.9). Catalysed by uracil phosphoribosyltransferase: upp (VC76_06455).
  UMP => Uridine. UMP + H2O <=> Uridine + Orthophosphate (R00963, EC 3.1.3.5). Catalysed by 5'/3'-nucleotidase: surE.
  CMP => Cytidine. CMP + H2O <=> Cytidine + Orthophosphate (R00511, EC 3.1.3.5). Catalysed by 5'/3'-nucleotidase: surE.
  dUMP => dUDP. ATP + dUMP <=> ADP + dUDP (R02098, EC 2.7.4.9). Catalysed by dTMP kinase: tmk_2.
  dUMP => Deoxyuridine. dUMP + H2O <=> Deoxyuridine + Orthophosphate (R02102, EC 3.1.3.5). Catalysed by 5'/3'-nucleotidase: surE.
  dCMP => Deoxycytidine. dCMP + H2O <=> Deoxycytidine + Orthophosphate (R01664, EC 3.1.3.5). Catalysed by 5'/3'-nucleotidase: surE.
  dCTP => dUTP. dCTP + H2O <=> dUTP + Ammonia (R02325, EC 3.5.4.13). Catalysed by dCTP deaminase: dcd (VC76_06485).
  dTMP => Thymidine. dTMP + H2O <=> Thymidine + Orthophosphate (R01569, EC 3.1.3.5). Catalysed by 5'/3'-nucleotidase: surE.
  dTTP => dTMP. dTTP + H2O <=> dTMP + Diphosphate (R11323, EC 3.6.1.-). Catalysed by nucleoside triphosphate pyrophosphatase: maf (VC76_02665).
  Adenosine <=> Adenine. Adenosine + Orthophosphate <=> Adenine + alpha-D-Ribose 1-phosphate (R01561, EC 2.4.2.1). Catalysed by purine-nucleoside/S-methyl-5'-thioadenosine phosphorylase / adenosine deaminase: yfiH.
  Xanthine => Xanthosine 5'-phosphate. Xanthosine 5'-phosphate + Diphosphate <=> Xanthine + 5-Phospho-alpha-D-ribose 1-diphosphate (R02142, EC 2.4.2.22). Catalysed by xanthine phosphoribosyltransferase: VC76_06870.
  Xanthosine 5'-phosphate => Xanthosine. Xanthosine 5'-phosphate + H2O <=> Xanthosine + Orthophosphate (R02719, EC 3.1.3.5). Catalysed by 5'/3'-nucleotidase: surE.
  UTP => UMP. UTP + H2O <=> UMP + Diphosphate (R00662, EC 3.6.1.-). Catalysed by nucleoside triphosphate pyrophosphatase: maf.
  CTP => CMP. CTP + H2O <=> CMP + Diphosphate (R00515, EC 3.6.1.-). Catalysed by nucleoside triphosphate pyrophosphatase: maf.
  XTP => Xanthosine 5'-phosphate. XTP + H2O <=> Xanthosine 5'-phosphate + Diphosphate (R02720, EC 3.6.1.66). Catalysed by XTP/dITP diphosphohydrolase: VC76_06890.
  dIDP <=> dITP. ATP + dIDP <=> ADP + dITP (R03530, EC 2.7.4.6). Catalysed by nucleoside-diphosphate kinase: ndk.
  dITP => 2'-Deoxyinosine 5'-phosphate. dITP + H2O <=> 2'-Deoxyinosine 5'-phosphate + Diphosphate (R03531, EC 3.6.1.66). Catalysed by XTP/dITP diphosphohydrolase: VC76_06890.
  2'-Deoxyinosine 5'-phosphate => Deoxyinosine. 2'-Deoxyinosine 5'-phosphate + H2O <=> Deoxyinosine + Orthophosphate (R12958, EC 3.1.3.5). Catalysed by 5'/3'-nucleotidase: surE.
  IDP <=> ITP. ATP + IDP <=> ADP + ITP (R00722, EC 2.7.4.6). Catalysed by nucleoside-diphosphate kinase: ndk.
  dAMP <=> dADP. ATP + dAMP <=> ADP + dADP (R01547, EC 2.7.4.3). Catalysed by adenylate kinase: adk.
  dAMP => Deoxyadenosine. dAMP + H2O <=> Deoxyadenosine + Orthophosphate (R02088, EC 3.1.3.5). Catalysed by 5'/3'-nucleotidase: surE.

The pathway described above: Nucleotide metabolism - Campylobacter coli FB1
KEGG pathway ccof01232
Class: Pathway map

Modules complete in this genome:
  Adenine ribonucleotide biosynthesis, IMP => ADP,ATP (M00049)
  Guanine ribonucleotide biosynthesis, IMP => GDP,GTP (M00050)
  Pyrimidine ribonucleotide biosynthesis, UMP => UDP/UTP,CDP/CTP (M00052)
  Deoxyribonucleotide biosynthesis, ADP/GDP/CDP/UDP => dATP/dGTP/dCTP/dUTP (M00053)
